Pathway: Taurine and hypotaurine metabolism - Campylobacter jejuni subsp. jejuni YH001
KEGG pathway cjy00430
Organism: Campylobacter jejuni subsp. jejuni YH001 (Prokaryotes > Bacteria > Campylobacterota > Campylobacter)
The steps and any description are KEGG's general ones. This genome's genes are matched to them by orthology.
Class: Metabolism > Metabolism of other amino acids

Phosphate acetyltransferase-acetate kinase pathway, acetyl-CoA => acetate (module M00579, complete in this genome):
1. Acetyl-CoA <=> Acetyl phosphate. Acetyl-CoA + Orthophosphate <=> CoA + Acetyl phosphate (R00230, EC 2.3.1.8). Catalysed by phosphate acetyltransferase: pta (QZ67_00701).
2. Acetyl phosphate <=> Acetate. ATP + Acetate <=> ADP + Acetyl phosphate (R00315, EC 2.7.2.1). Catalysed by acetate kinase: ackA (QZ67_00702).

Modules complete in this genome:
Phosphate acetyltransferase-acetate kinase pathway, acetyl-CoA => acetate (M00579)
